# Tyrosine metabolism - Enterobacteriaceae bacterium bta3-1
KEGG pathway ebb00350
Organism: Enterobacteriaceae bacterium bta3-1 (Prokaryotes > Bacteria > Enterobacteria > unclassified Enterobacteriaceae)
Projected from a reference pathway through KEGG orthologs, so not all of it need apply to this organism.
Only part of this genome's gene assignments is listed here.
Class: Metabolism > Amino acid metabolism

Homoprotocatechuate degradation, homoprotocatechuate => 2-oxohept-3-enedioate (module M00533, partly present)
1. 3,4-Dihydroxyphenylacetate <=> 2-Hydroxy-5-carboxymethylmuconate semialdehyde. 3,4-Dihydroxyphenylacetate + Oxygen <=> 2-Hydroxy-5-carboxymethylmuconate semialdehyde (R03303, EC 1.13.11.15). Catalysed by 3,4-dihydroxyphenylacetate 2,3-dioxygenase: F652_2362.
2. 2-Hydroxy-5-carboxymethylmuconate semialdehyde <=> 5-Carboxymethyl-2-hydroxymuconate. 2-Hydroxy-5-carboxymethylmuconate semialdehyde + NAD+ + H2O <=> 5-Carboxymethyl-2-hydroxymuconate + NADH + H+ (R04418, EC 1.2.1.60). Catalysed by 5-carboxymethyl-2-hydroxymuconic-semialdehyde dehydrogenase: F652_2361.
3. 5-Carboxymethyl-2-hydroxymuconate <=> 5-Carboxy-2-oxohept-3-enedioate (R04379, EC 5.3.3.10). Catalysed by 5-carboxymethyl-2-hydroxymuconate isomerase: F652_2363.
4. 5-Carboxy-2-oxohept-3-enedioate => 2-Hydroxyhepta-2,4-dienedioate. Reaction R04380.
5. 2-Hydroxyhepta-2,4-dienedioate <=> 2-Oxohept-3-enedioate. Reaction R04134.

Further reactions
L-Tyrosine <=> 3-(4-Hydroxyphenyl)pyruvate. L-Tyrosine + 2-Oxoglutarate <=> 3-(4-Hydroxyphenyl)pyruvate + L-Glutamate (R00734, EC 2.6.1.1, 2.6.1.57). Catalysed by aspartate aminotransferase: F652_723; aromatic-amino-acid transaminase: F652_2985.
L-Tyrosine => 3,4-Dihydroxy-L-phenylalanine. L-Tyrosine + Oxygen <=> 3,4-Dihydroxy-L-phenylalanine + H2O (R00731, EC 1.14.18.1). Catalysed by tyrosinase: F652_1501.
3,4-Dihydroxyphenylacetaldehyde => 3,4-Dihydroxyphenylacetate. 3,4-Dihydroxyphenylacetaldehyde + NAD+ + H2O <=> 3,4-Dihydroxyphenylacetate + NADH + H+ (R03300, EC 1.2.1.39). Catalysed by phenylacetaldehyde dehydrogenase: F652_2805.
5,6-Dihydroxyindole => Indole-5,6-quinone. 2 5,6-Dihydroxyindole + Oxygen <=> 2 Indole-5,6-quinone + 2 H2O (R04884, EC 1.14.18.1). Catalysed by tyrosinase: F652_1501.
Tyramine => 4-Hydroxyphenylacetaldehyde. Tyramine + H2O + Oxygen <=> 4-Hydroxyphenylacetaldehyde + Ammonia + Hydrogen peroxide (R02382, EC 1.4.3.21). Catalysed by primary-amine oxidase: F652_2806.
4-Hydroxyphenylacetaldehyde <=> 4-Hydroxyphenylacetate. 4-Hydroxyphenylacetaldehyde + NAD+ + H2O <=> 4-Hydroxyphenylacetate + NADH + H+ (R02695, EC 1.2.1.39). Catalysed by phenylacetaldehyde dehydrogenase: F652_2805.
4-Hydroxyphenylacetate => 3,4-Dihydroxyphenylacetate. 4-Hydroxyphenylacetate + Oxygen + NADH + H+ <=> 3,4-Dihydroxyphenylacetate + NAD+ + H2O (R02698, EC 1.14.14.9). Catalysed by 4-hydroxyphenylacetate 3-monooxygenase: F652_2370; flavin reductase (NADH): F652_2371.
L-Tyrosine => Dopaquinone. 3,4-Dihydroxy-L-phenylalanine + L-Tyrosine + Oxygen <=> Dopaquinone + 3,4-Dihydroxy-L-phenylalanine + H2O (R02078, EC 1.14.18.1). Catalysed by tyrosinase: F652_1501.
2-Hydroxyhepta-2,4-dienedioate => 2,4-Dihydroxyhept-2-enedioate. 2-Hydroxyhepta-2,4-dienedioate + H2O <=> 2,4-Dihydroxyhept-2-enedioate (R06897, EC 4.2.1.-). Catalysed by 2-oxo-hept-3-ene-1,7-dioate hydratase: F652_2365.
2-Oxohept-3-enedioate => 2,4-Dihydroxyhept-2-enedioate. 2-Oxohept-3-enedioate + H2O <=> 2,4-Dihydroxyhept-2-enedioate (R04132, EC 4.2.1.-). Catalysed by 2-oxo-hept-3-ene-1,7-dioate hydratase: F652_2365.
Dopamine => 3,4-Dihydroxyphenylacetaldehyde. Dopamine + H2O + Oxygen <=> 3,4-Dihydroxyphenylacetaldehyde + Ammonia + Hydrogen peroxide (R04300, EC 1.4.3.21). Catalysed by primary-amine oxidase: F652_2806.
3-Hydroxyphenylacetate => 3,4-Dihydroxyphenylacetate. 3-Hydroxyphenylacetate + Oxygen + NADH + H+ <=> 3,4-Dihydroxyphenylacetate + NAD+ + H2O (R03299, EC 1.14.14.9). Catalysed by 4-hydroxyphenylacetate 3-monooxygenase: F652_2370; flavin reductase (NADH): F652_2371.
3,4-Dihydroxyphenylethyleneglycol <=> 3,4-Dihydroxymandelaldehyde. 3,4-Dihydroxyphenylethyleneglycol + NAD+ <=> 3,4-Dihydroxymandelaldehyde + NADH + H+ (R04880, EC 1.1.1.1). Catalysed by S-(hydroxymethyl)glutathione dehydrogenase / alcohol dehydrogenase: F652_530; acetaldehyde dehydrogenase / alcohol dehydrogenase: F652_1554; alcohol dehydrogenase: F652_2444.
